Aromatic Compound degradation in an organism or community that the file does not name
Subsystem of SRR9220022.asm1 (Gibbons-Lab/2021_microbiome_course_data), a genome-scale metabolic model of an organism or community that the file does not name. It holds 5 reactions and 5 genes.
The model file names no subsystems; reactions are grouped by the subsystem or pathway that their identifiers have in BiGG, VMH, KEGG or MetaCyc, so a group may be only a fragment of its pathway.

reaction | equation | compartment | EC | gene rule | PMID
BCOALIG: Benzoate CoA ligase | ATP + Benzoate + Coenzyme A + 4 H+ -> AMP + Benzoyl-CoA + Diphosphate | cytosol | 6.2.1.25 | k141_916_233 | -
BSCT: Benzoylsuccinyl-CoA thiolase | Coenzyme A + 4 H+ + O-Succinylbenzoyl-CoA <-> Benzoyl-CoA + Succinyl-CoA | cytosol | - | - | -
BZSS: Benzylsuccinate synthase | Fumarate + Toluene <-> Benzylsuccinate | cytosol | 4.1.99.11 | k141_1400_52 and k141_1400_53 | -
HMPSCD: 2-[hydroxy(phenyl)methyl]-succinyl-CoA dehydrogenase | (Hydroxymethylphenyl)succinyl-CoA + Nicotinamide adenine dinucleotide <-> H+ + Nicotinamide adenine dinucleotide - reduced + O-Succinylbenzoyl-CoA | cytosol | - | k141_1432_4 and k141_597_65 | -
VNDH_2: 4-hydroxybenzaldehyde dehydrogenase | 4-Hydroxybenzaldehyde + H2O + Nicotinamide adenine dinucleotide <-> 4-Hydroxybenzoate + 2 H+ + Nicotinamide adenine dinucleotide - reduced | cytosol | 1.2.1.28, 1.2.1.64 | - | -

Genes: k141_916_233, k141_1400_52, k141_1400_53, k141_1432_4, k141_597_65